Gut microbiome atlas model msp_0277: Primary bile acid biosynthesis
Organism: [Eubacterium] sp. CAG:251 / [Clostridium] sp. A254.MGS-251 (metagenomic species pangenome msp_0277)
8 reactions.
The model file names no subsystems; reactions are grouped by the subsystem or pathway that their identifiers have in BiGG, VMH, KEGG or MetaCyc, so a group may be only a fragment of its pathway.

1. Taurocholate amidohydrolase, EC 3.5.1.24
   H2O + Taurocholate <-> Taurine + Cholate  (cytosol)

2. chenodeoxycholoyltaurine amidohydrolase, EC 3.5.1.24, 3.5.1.74
   H2O + Taurochenodeoxycholate <-> Taurine + Chenodiol  (cytosol)

3. Glycochenodeoxycholate amidohydrolase, EC 3.5.1.24
   H2O + Glycochenodeoxycholate <-> Glycine + Chenodiol  (cytosol)

4. Glycocholate amidohydrolase, EC 3.5.1.24
   H2O + Glycocholate <-> Glycine + Cholate  (cytosol)

5. 3alpha,7alpha-Dihydroxy-5beta-cholestane:NAD+ oxidoreductase, EC 1.1.1.50, 1.1.1.53
   NADH + H+ + 7alpha-Hydroxy-5beta-cholestan-3-one -> NAD + 5beta-Cholestane-3alpha,7alpha-diol  (cytosol)

6. 3alpha,7alpha-Dihydroxy-5beta-cholestane:NADP+ oxidoreductase, EC 1.1.1.50, 1.1.1.53
   NADPH + H+ + 7alpha-Hydroxy-5beta-cholestan-3-one -> NADP + 5beta-Cholestane-3alpha,7alpha-diol  (cytosol)

7. 3alpha,7alpha,12alpha-Trihydroxy-5beta-cholestane:NAD+, EC 1.1.1.50, 1.1.1.53
   NADH + H+ + 7alpha,12alpha-Dihydroxy-5beta-cholestan-3-one -> NAD + 3alpha,7alpha,12alpha-Trihydroxycoprostane  (cytosol)

8. 3alpha,7alpha,12alpha-Trihydroxy-5beta-cholestane:NADP+, EC 1.1.1.50, 1.1.1.53
   NADPH + H+ + 7alpha,12alpha-Dihydroxy-5beta-cholestan-3-one -> NADP + 3alpha,7alpha,12alpha-Trihydroxycoprostane  (cytosol)